Citric Acid Cycle in an organism or community that the file does not name
Subsystem of iGint (maureencarey/paradigm), a genome-scale metabolic model of an organism or community that the file does not name. It holds 4 reactions.
The model file names no subsystems; reactions are grouped by the subsystem or pathway that their identifiers have in BiGG, VMH, KEGG or MetaCyc, so a group may be only a fragment of its pathway.

- ATP + Coenzyme A + Succinate → ADP + Phosphate + Succinyl-CoA in the cytoplasm. Succinyl-CoA synthetase (ADP-forming) (EC 6.2.1.5), no gene assigned.
- 2-Oxoglutarate + Coenzyme A + Nicotinamide adenine dinucleotide → CO2 + Nicotinamide adenine dinucleotide - reduced + Succinyl-CoA in the cytoplasm. 2-Oxogluterate dehydrogenase (EC 2.3.1.61, 1.2.1.52, 1.8.1.4, 1.2.4.2), no gene assigned.
- Fumarate + H2O → L-Malate in the cytoplasm. Fumarase (EC 4.2.1.2), no gene assigned.
- L-Malate + Nicotinamide adenine dinucleotide → H+ + Nicotinamide adenine dinucleotide - reduced + Oxaloacetate in the cytoplasm. Malate dehydrogenase (EC 1.1.1.299, 1.1.1.37), no gene assigned.